fatty acid elongation -- saturated in an organism or community that the file does not name
Subsystem of Cecum.out.p_ctg.gfa.seq.fa.len.circular.fa.009 (ParkinsonLab/ChickenGIT_modeling), a genome-scale metabolic model of an organism or community that the file does not name. It holds 50 reactions and 5 genes.

reaction | equation | compartment | EC | gene rule | PMID
rxn05324_c0: Dodecanoyl-[acyl-carrier protein]:malonyl-CoA C-acyltransferase(decarboxylating, oxoacyl- and enoyl-reducing) | H+ + NADH + (2E)-Dodecenoyl-[acp] → NAD + Dodecanoyl-ACP | cytosol | 2.3.1.85, 2.3.1.86 | Cecum_out_p_ctg_gfa_seq_fa_len_circular__1006791_1005307 or Cecum_out_p_ctg_gfa_seq_fa_len_circular__476129_475365 or Cecum_out_p_ctg_gfa_seq_fa_len_circular__481996_481331 | -
rxn05345_c0: dodecanoyl-[acyl-carrier-protein]:malonyl-[acyl-carrier-protein] C-acyltransferase (decarboxylating) | H+ + Dodecanoyl-ACP + Malonyl-acyl-carrierprotein- → CO2 + 3-oxotetradecanoyl-acp + ACP | cytosol | 2.3.1.179, 2.3.1.41 | Cecum_out_p_ctg_gfa_seq_fa_len_circular__1006791_1005307 or Cecum_out_p_ctg_gfa_seq_fa_len_circular__481304_480081 or Cecum_out_p_ctg_gfa_seq_fa_len_circular__481996_481331 | -
rxn05329_c0: (3R)-3-Hydroxybutanoyl-[acyl-carrier-protein] hydro-lyase | (R)-3-Hydroxybutanoyl-[acyl-carrier protein] → H2O + But-2-enoyl-[acyl-carrier protein] | cytosol | 4.2.1.59, 4.2.1.58, 4.2.1.60, 4.2.1.61 | - | -
rxn05322_c0: Butyryl-[acyl-carrier protein]:malonyl-CoA C-acyltransferase(decarboxylating, oxoacyl- and enoyl-reducing) | H+ + NADH + But-2-enoyl-[acyl-carrier protein] → NAD + Butyryl-ACP | cytosol | 2.3.1.85, 2.3.1.86 | Cecum_out_p_ctg_gfa_seq_fa_len_circular__1006791_1005307 or Cecum_out_p_ctg_gfa_seq_fa_len_circular__476129_475365 or Cecum_out_p_ctg_gfa_seq_fa_len_circular__481996_481331 | -
rxn05346_c0: butyryl-[acyl-carrier protein]:malonyl-[acyl-carrier-protein] C-acyltransferase (decarboxylating) | H+ + Butyryl-ACP + Malonyl-acyl-carrierprotein- → CO2 + 3-Oxohexanoyl-[acp] + ACP | cytosol | 2.3.1.179, 2.3.1.41 | Cecum_out_p_ctg_gfa_seq_fa_len_circular__1006791_1005307 or Cecum_out_p_ctg_gfa_seq_fa_len_circular__481304_480081 or Cecum_out_p_ctg_gfa_seq_fa_len_circular__481996_481331 | -
rxn07981_c0: 3-hydroxyacyl-[acyl-carrier-protein] dehydratase (n-C4:0) | (R)-3-Hydroxyacyl-[acyl-carrier protein] ⇌ H2O + But-2-enoyl-[acyl-carrier protein] | cytosol | 4.2.1.59, 4.2.1.58, 4.2.1.60, 4.2.1.61 | - | -
rxn05330_c0: (3R)-3-Hydroxybutanoyl-[acyl-carrier-protein] hydro-lyase | D-3-Hydroxyhexanoyl-[acp] ⇌ H2O + (2E)-Hexenoyl-[acp] | cytosol | 2.3.1.85, 2.3.1.86 | Cecum_out_p_ctg_gfa_seq_fa_len_circular__1006791_1005307 or Cecum_out_p_ctg_gfa_seq_fa_len_circular__481996_481331 | -
rxn05326_c0: Hexanoyl-[acyl-carrier protein]:malonyl-CoA C-acyltransferase(decarboxylating, oxoacyl- and enoyl-reducing) | H+ + NADH + (2E)-Hexenoyl-[acp] → NAD + Hexanoyl-ACP | cytosol | 2.3.1.85, 2.3.1.86 | Cecum_out_p_ctg_gfa_seq_fa_len_circular__1006791_1005307 or Cecum_out_p_ctg_gfa_seq_fa_len_circular__476129_475365 or Cecum_out_p_ctg_gfa_seq_fa_len_circular__481996_481331 | -
rxn05350_c0: hexanoyl-[acyl-carrier protein]:malonyl-[acyl-carrier-protein] C-acyltransferase (decarboxylating) | H+ + Hexanoyl-ACP + Malonyl-acyl-carrierprotein- → CO2 + 3-oxooctanoyl-acp + ACP | cytosol | 2.3.1.179, 2.3.1.41 | Cecum_out_p_ctg_gfa_seq_fa_len_circular__1006791_1005307 or Cecum_out_p_ctg_gfa_seq_fa_len_circular__481304_480081 or Cecum_out_p_ctg_gfa_seq_fa_len_circular__481996_481331 | -
rxn05357_c0: Hexanoyl-[acyl-carrier protein]:oxoacyl- and enoyl-reducing and thioester-hydrolysing) | H+ + NADPH + (2E)-Hexenoyl-[acp] → NADP + Hexanoyl-ACP | cytosol | 1.3.1.10, 1.3.1.104, 1.3.1.39 | Cecum_out_p_ctg_gfa_seq_fa_len_circular__476126_475380 or Cecum_out_p_ctg_gfa_seq_fa_len_circular__481996_481331 | -
rxn05332_c0: (3R)-3-Hydroxypalmitoyl-[acyl-carrier-protein] hydro-lyase | R-3-hydroxypalmitoyl-acyl-carrierprotein- ⇌ H2O + (2E)-Hexadecenoyl-[acp] | cytosol | 2.3.1.85, 2.3.1.86 | Cecum_out_p_ctg_gfa_seq_fa_len_circular__1006791_1005307 or Cecum_out_p_ctg_gfa_seq_fa_len_circular__481996_481331 | -
rxn05328_c0: Hexadecanoyl-[acyl-carrier protein]:malonyl-CoA C-acyltransferase(decarboxylating, oxoacyl- and enoyl-reducing) | H+ + NADH + (2E)-Hexadecenoyl-[acp] → NAD + hexadecanoyl-acp | cytosol | 2.3.1.85, 2.3.1.86 | Cecum_out_p_ctg_gfa_seq_fa_len_circular__1006791_1005307 or Cecum_out_p_ctg_gfa_seq_fa_len_circular__476129_475365 or Cecum_out_p_ctg_gfa_seq_fa_len_circular__481996_481331 | -
rxn08392_c0: trans hexadecenoyl-[acp] reductase | H+ + NADH + (2E)-Hexadecenoyl-[acp] → NAD + Palmitoyl-ACP | cytosol | 1.3.1.9 | Cecum_out_p_ctg_gfa_seq_fa_len_circular__476129_475365 | -
rxn08001_c0: 3-oxoacyl-[acyl-carrier-protein] synthase (n-C18:0) | H+ + Malonyl-acyl-carrierprotein- + Palmitoyl-ACP → CO2 + ACP + 3-Oxooctadecanoyl-[acyl-carrier protein] | cytosol | 2.3.1.179, 2.3.1.41 | Cecum_out_p_ctg_gfa_seq_fa_len_circular__481304_480081 | -
rxn08393_c0: trans hexadecenoyl-[acp] reductase (NADPH, B-specific) | H+ + NADPH + (2E)-Hexadecenoyl-[acp] ⇌ NADP + Palmitoyl-ACP | cytosol | 1.3.1.10, 1.3.1.104, 1.3.1.39 | Cecum_out_p_ctg_gfa_seq_fa_len_circular__476126_475380 | -
rxn05333_c0: (3R)-3-Hydroxybutanoyl-[acyl-carrier-protein] hydro-lyase | (R)-3-Hydroxydecanoyl-[acyl-carrier protein] ⇌ H2O + (2E)-Decenoyl-[acp] | cytosol | 2.3.1.85, 2.3.1.86 | Cecum_out_p_ctg_gfa_seq_fa_len_circular__1006791_1005307 or Cecum_out_p_ctg_gfa_seq_fa_len_circular__481996_481331 | -
rxn05327_c0: Decanoyl-[acyl-carrier protein]:malonyl-CoA C-acyltransferase(decarboxylating, oxoacyl- and enoyl-reducing) | H+ + NADH + (2E)-Decenoyl-[acp] → NAD + Decanoyl-ACP | cytosol | 2.3.1.85, 2.3.1.86 | Cecum_out_p_ctg_gfa_seq_fa_len_circular__1006791_1005307 or Cecum_out_p_ctg_gfa_seq_fa_len_circular__476129_475365 or Cecum_out_p_ctg_gfa_seq_fa_len_circular__481996_481331 | -
rxn05348_c0: Decanoyl-[acyl-carrier protein]:malonyl-[acyl-carrier-protein] C-acyltransferase (decarboxylating) | H+ + Decanoyl-ACP + Malonyl-acyl-carrierprotein- → CO2 + 3-oxododecanoyl-acp + ACP | cytosol | 2.3.1.179, 2.3.1.41 | Cecum_out_p_ctg_gfa_seq_fa_len_circular__1006791_1005307 or Cecum_out_p_ctg_gfa_seq_fa_len_circular__481304_480081 or Cecum_out_p_ctg_gfa_seq_fa_len_circular__481996_481331 | -
rxn05334_c0: (3R)-3-Hydroxybutanoyl-[acyl-carrier-protein] hydro-lyase | (R)-3-Hydroxyoctanoyl-[acyl-carrier protein] → H2O + (2E)-Octenoyl-[acp] | cytosol | 2.3.1.85, 2.3.1.86 | Cecum_out_p_ctg_gfa_seq_fa_len_circular__1006791_1005307 or Cecum_out_p_ctg_gfa_seq_fa_len_circular__481996_481331 | -
rxn05325_c0: Octanoyl-[acyl-carrier protein]:malonyl-CoA C-acyltransferase(decarboxylating, oxoacyl- and enoyl-reducing) | H+ + NADH + (2E)-Octenoyl-[acp] → NAD + Octanoyl-ACP | cytosol | 2.3.1.85, 2.3.1.86 | Cecum_out_p_ctg_gfa_seq_fa_len_circular__1006791_1005307 or Cecum_out_p_ctg_gfa_seq_fa_len_circular__476129_475365 or Cecum_out_p_ctg_gfa_seq_fa_len_circular__481996_481331 | -
rxn05343_c0: Octanoyl-[acyl-carrier protein]:malonyl-[acyl-carrier-protein] C-acyltransferase (decarboxylating) | H+ + Octanoyl-ACP + Malonyl-acyl-carrierprotein- → CO2 + 3-oxodecanoyl-acp + ACP | cytosol | 2.3.1.179, 2.3.1.41 | Cecum_out_p_ctg_gfa_seq_fa_len_circular__1006791_1005307 or Cecum_out_p_ctg_gfa_seq_fa_len_circular__481304_480081 or Cecum_out_p_ctg_gfa_seq_fa_len_circular__481996_481331 | -
rxn05352_c0: Octanoyl-[acyl-carrier protein]:malonyl-CoA C-acyltransferase(decarboxylating, oxoacyl- and enoyl-reducing and thioester-hydrolysing) | H+ + NADPH + (2E)-Octenoyl-[acp] → NADP + Octanoyl-ACP | cytosol | 1.3.1.10, 1.3.1.104, 1.3.1.39 | Cecum_out_p_ctg_gfa_seq_fa_len_circular__476126_475380 or Cecum_out_p_ctg_gfa_seq_fa_len_circular__481996_481331 | -
rxn05335_c0: (3R)-3-Hydroxypalmitoyl-[acyl-carrier-protein] hydro-lyase | HMA ⇌ H2O + (2E)-Tetradecenoyl-[acp] | cytosol | 2.3.1.85, 2.3.1.86 | Cecum_out_p_ctg_gfa_seq_fa_len_circular__1006791_1005307 or Cecum_out_p_ctg_gfa_seq_fa_len_circular__481996_481331 | -
rxn05323_c0: Tetradecanoyl-[acyl-carrier protein]:malonyl-CoA C-acyltransferase(decarboxylating, oxoacyl- and enoyl-reducing) | H+ + NADH + (2E)-Tetradecenoyl-[acp] → NAD + Myristoyl-ACP | cytosol | 2.3.1.85, 2.3.1.86 | Cecum_out_p_ctg_gfa_seq_fa_len_circular__1006791_1005307 or Cecum_out_p_ctg_gfa_seq_fa_len_circular__476129_475365 or Cecum_out_p_ctg_gfa_seq_fa_len_circular__481996_481331 | -
rxn05344_c0: Tetradecanoyl-[acyl-carrier protein]:malonyl-[acyl-carrier-protein] C-acyltransferase (decarboxylating) | H+ + Myristoyl-ACP + Malonyl-acyl-carrierprotein- → CO2 + 3-oxohexadecanoyl-acp + ACP | cytosol | 2.3.1.179, 2.3.1.41 | Cecum_out_p_ctg_gfa_seq_fa_len_circular__1006791_1005307 or Cecum_out_p_ctg_gfa_seq_fa_len_circular__481304_480081 or Cecum_out_p_ctg_gfa_seq_fa_len_circular__481996_481331 | -
rxn05355_c0: Dodecanoyl-[acyl-carrier protein]: malonyl-CoA C-acyltransferase(decarboxylating, oxoacyl- and enoyl-reducing and thioester-hydrolysing) | H+ + NADPH + (2E)-Dodecenoyl-[acp] → NADP + Dodecanoyl-ACP | cytosol | 1.3.1.10, 1.3.1.104, 1.3.1.39 | Cecum_out_p_ctg_gfa_seq_fa_len_circular__476126_475380 or Cecum_out_p_ctg_gfa_seq_fa_len_circular__481996_481331 | -
rxn05994_c0: acyl-[acyl-carrier-protein]:NAD+ oxidoreductase | H+ + NADH + trans-2,3-Dehydroacyl-[acyl-carrier protein] → NAD + Acyl-[acyl-carrier protein] | cytosol | 1.3.1.9 | Cecum_out_p_ctg_gfa_seq_fa_len_circular__476129_475365 | -
rxn05995_c0: Acyl-[acyl-carrier protein]:NADP+ oxidoreductase (A-specific) | H+ + NADPH + trans-2,3-Dehydroacyl-[acyl-carrier protein] → NADP + Acyl-[acyl-carrier protein] | cytosol | 1.3.1.10, 1.3.1.104, 1.3.1.39 | Cecum_out_p_ctg_gfa_seq_fa_len_circular__476126_475380 | -
rxn06698_c0: (3R)-3-Hydroxypalmitoyl-[acyl-carrier protein] hydro-lyase | R-3-hydroxypalmitoyl-acyl-carrierprotein- ⇌ H2O + 2-Hexadecenoyl-[acyl-carrier protein] | cytosol | 4.2.1.59, 4.2.1.58, 4.2.1.60, 4.2.1.61 | - | -
rxn07579_c0: rxn07579 | H+ + NADH + (2E)-Octadecenoyl-[acp] → NAD + Stearoyl-[acyl-carrier protein] | cytosol | 1.3.1.9 | Cecum_out_p_ctg_gfa_seq_fa_len_circular__476129_475365 | -
rxn07976_c0: 3-hydroxyacyl-[acyl-carrier-protein] dehydratase (n-C12:1) | (R)-3-hydroxy-cis-dodec-5-enoyl-[acyl-carrier protein] → H2O + trans-3-cis-5-dodecenoyl-[acyl-carrier protein] | cytosol | 4.2.1.59, 4.2.1.58, 4.2.1.60, 4.2.1.61 | - | -
rxn08386_c0: enoyl-[acyl-carrier-protein] reductase (NADH) (n-C12:1) | H+ + NADH + trans-3-cis-5-dodecenoyl-[acyl-carrier protein] ⇌ NAD + cis-dodec-5-enoyl-[acyl-carrier protein] | cytosol | 1.3.1.9 | Cecum_out_p_ctg_gfa_seq_fa_len_circular__476129_475365 | -
rxn07998_c0: 3-oxoacyl-[acyl-carrier-protein] synthase (n-C14:1) | H+ + Malonyl-acyl-carrierprotein- + cis-dodec-5-enoyl-[acyl-carrier protein] → CO2 + ACP + 3-oxo-cis-myristol-7-eoyl-[acyl-carrier protein] | cytosol | 2.3.1.179, 2.3.1.41 | Cecum_out_p_ctg_gfa_seq_fa_len_circular__481304_480081 | -
rxn07977_c0: 3-hydroxyacyl-[acyl-carrier-protein] dehydratase (n-C14:1) | (R)-3-hydroxy-cis-myristol-7-eoyl-[acyl-carrier protein] → H2O + trans-3-cis-7-myristoleoyl-[acyl-carrier protein] | cytosol | 4.2.1.59, 4.2.1.58, 4.2.1.60, 4.2.1.61 | - | -
rxn08390_c0: enoyl-[acyl-carrier-protein] reductase (NADH) (n-C14:1) | H+ + NADH + trans-3-cis-7-myristoleoyl-[acyl-carrier protein] ⇌ NAD + Tetradecenoyl-ACP | cytosol | 1.3.1.9 | Cecum_out_p_ctg_gfa_seq_fa_len_circular__476129_475365 | -
rxn08000_c0: 3-oxoacyl-[acyl-carrier-protein] synthase (n-C16:1) | H+ + Malonyl-acyl-carrierprotein- + Tetradecenoyl-ACP → CO2 + ACP + 3-oxo-cis-palm-9-eoyl-[acyl-carrier protein] | cytosol | 2.3.1.179, 2.3.1.41 | Cecum_out_p_ctg_gfa_seq_fa_len_circular__481304_480081 | -
rxn07978_c0: 3-hydroxyacyl-[acyl-carrier-protein] dehydratase (n-C16:1) | (R)-3-hydroxy-cis-palm-9-eoyl-[acyl-carrier protein] → H2O + trans-3-cis-9-palmitoleoyl-[acyl-carrier protein] | cytosol | 4.2.1.59, 4.2.1.58, 4.2.1.60, 4.2.1.61 | - | -
rxn08394_c0: enoyl-[acyl-carrier-protein] reductase (NADH) (n-C16:1) | H+ + NADH + trans-3-cis-9-palmitoleoyl-[acyl-carrier protein] ⇌ NAD + Hexadecenoyl-ACP | cytosol | 1.3.1.9 | Cecum_out_p_ctg_gfa_seq_fa_len_circular__476129_475365 | -
rxn08002_c0: 3-oxoacyl-[acyl-carrier-protein] synthase (n-C18:1) | H+ + Malonyl-acyl-carrierprotein- + Hexadecenoyl-ACP → CO2 + ACP + 3-oxo-cis-vacc-11-enoyl-[acyl-carrier protein] | cytosol | 2.3.1.179, 2.3.1.41 | Cecum_out_p_ctg_gfa_seq_fa_len_circular__481304_480081 | -
rxn07979_c0: 3-hydroxyacyl-[acyl-carrier-protein] dehydratase (n-C18:0) | R-3-Hydroxyoctadecanoyl-acyl-carrierprotein- → H2O + trans-octadec-2-enoyl-[acyl-carrier protein] | cytosol | 4.2.1.59, 4.2.1.58, 4.2.1.60, 4.2.1.61 | - | -
rxn07980_c0: 3-hydroxyacyl-[acyl-carrier-protein] dehydratase (n-C18:1) | (R)-3-hydroxy-cis-vacc-11-enoyl-[acyl-carrier protein] → H2O + trans-3-cis-11-vacceoyl-[acyl-carrier protein] | cytosol | 4.2.1.59, 4.2.1.58, 4.2.1.60, 4.2.1.61 | - | -
rxn08398_c0: enoyl-[acyl-carrier-protein] reductase (NADH) (n-C18:1) | H+ + NADH + trans-3-cis-11-vacceoyl-[acyl-carrier protein] ⇌ NAD + Octadecenoyl-ACP | cytosol | 1.3.1.9 | Cecum_out_p_ctg_gfa_seq_fa_len_circular__476129_475365 | -
rxn07997_c0: 3-oxoacyl-[acyl-carrier-protein] synthase (n-C12:1) | H+ + Malonyl-acyl-carrierprotein- + cis-dec-3-enoyl-[acyl-carrier protein] → CO2 + ACP + 3-oxo-cis-dodec-5-enoyl-[acyl-carrier protein] | cytosol | 2.3.1.179, 2.3.1.41 | Cecum_out_p_ctg_gfa_seq_fa_len_circular__481304_480081 | -
rxn13667_c0: b-ketoacyl synthetase (Iso-C14:0) | 12 H+ + 8 NADPH + 4 Malonyl-acyl-carrierprotein- + Iso-C6:0 ACP → 4 H2O + 8 NADP + 4 CO2 + 4 ACP + Iso-C14:0 ACP | cytosol | 2.3.1.179, 2.3.1.41 | Cecum_out_p_ctg_gfa_seq_fa_len_circular__481304_480081 | -
rxn13668_c0: b-ketoacyl synthetase (Iso-C15:0) | 12 H+ + 8 NADPH + 4 Malonyl-acyl-carrierprotein- + Iso-C7:0 ACP → 4 H2O + 8 NADP + 4 CO2 + 4 ACP + iso-C15:0 ACP | cytosol | 2.3.1.179, 2.3.1.41 | Cecum_out_p_ctg_gfa_seq_fa_len_circular__481304_480081 | -
rxn13669_c0: b-ketoacyl synthetase (C15:0) | 15 H+ + 10 NADPH + 5 Malonyl-acyl-carrierprotein- + Fatty Acid (n-C5:0 ACP) → 5 H2O + 10 NADP + 5 CO2 + 5 ACP + pentadecanoyl-ACP (n-C15:0ACP) | cytosol | 2.3.1.179, 2.3.1.41 | Cecum_out_p_ctg_gfa_seq_fa_len_circular__481304_480081 | -
rxn13671_c0: b-ketoacyl synthetase (Iso-C16:0) | 15 H+ + 10 NADPH + 5 Malonyl-acyl-carrierprotein- + Iso-C6:0 ACP → 5 H2O + 10 NADP + 5 CO2 + 5 ACP + Iso-C16:0 ACP | cytosol | 2.3.1.179, 2.3.1.41 | Cecum_out_p_ctg_gfa_seq_fa_len_circular__481304_480081 | -
rxn13673_c0: b-ketoacyl synthetase (C17:0) | 18 H+ + 12 NADPH + 6 Malonyl-acyl-carrierprotein- + Fatty Acid (n-C5:0 ACP) → 6 H2O + 12 NADP + 6 CO2 + 6 ACP + heptadecanoyl-ACP (n-C17:0ACP) | cytosol | 2.3.1.179, 2.3.1.41 | Cecum_out_p_ctg_gfa_seq_fa_len_circular__481304_480081 | -
rxn27984_c0: MALONYL-ACPDECARBOX-RXN | H+ + Malonyl-acyl-carrierprotein- → CO2 + Acetyl-ACP | cytosol | 2.3.1.179, 2.3.1.41 | Cecum_out_p_ctg_gfa_seq_fa_len_circular__481304_480081 | -
rxn05347_c0: Acyl-[acyl-carrier-protein]:malonyl-[acyl-carrier-protein] C-acyltransferase (decarboxylating) | H+ + Malonyl-acyl-carrierprotein- + Acetyl-ACP → CO2 + Acetoacetyl-ACP + ACP | cytosol | 2.3.1.179, 2.3.1.41 | Cecum_out_p_ctg_gfa_seq_fa_len_circular__1006791_1005307 or Cecum_out_p_ctg_gfa_seq_fa_len_circular__481304_480081 or Cecum_out_p_ctg_gfa_seq_fa_len_circular__481996_481331 | -

Genes: Cecum_out_p_ctg_gfa_seq_fa_len_circular__1006791_1005307, Cecum_out_p_ctg_gfa_seq_fa_len_circular__476129_475365, Cecum_out_p_ctg_gfa_seq_fa_len_circular__481996_481331, Cecum_out_p_ctg_gfa_seq_fa_len_circular__481304_480081, Cecum_out_p_ctg_gfa_seq_fa_len_circular__476126_475380